bin28.mdl (vicru93/Community-scale-metabolic-modelling-in-AD): Peptidoglycan biosynthesis
Organism: an organism or community that the file does not name
8 reactions and 15 genes.
The model file names no subsystems; reactions are grouped by the subsystem or pathway that their identifiers have in BiGG, VMH, KEGG or MetaCyc, so a group may be only a fragment of its pathway.

reaction | equation | compartment | EC | gene rule | PMID
UDP-N-acetylmuramoyl-L-alanyl-D-glutamyl-L-lysine:alanyl-D-alanine | ATP + Ala-Ala + UDP-N-acetylmuramoyl-L-alanyl-gamma-D-glutamyl-L-lysine => ADP + Phosphate + H+ + UDPMurAc(oyl-L-Ala-D-gamma-Glu-L-Lys-D-Ala-D-Ala) | cytosol | 6.3.2.10 | bin28.fa_assembly.RAST.CDS.1349_mRNA and bin28.fa_assembly.RAST.CDS.1942 and bin28.fa_assembly.RAST.CDS.1941 and bin28.fa_assembly.RAST.CDS.1349 and bin28.fa_assembly.RAST.CDS.1995 | -
UDPMurAc(oyl-L-Ala-D-gamma-Glu-L-Lys-D-Ala-D-Ala):undecaprenyl-phosphate phospho-N-acetylmuramoyl-pentapeptide-transferase | Undecaprenylphosphate + UDPMurAc(oyl-L-Ala-D-gamma-Glu-L-Lys-D-Ala-D-Ala) <=> UMP + MurAc(oyl-L-Ala-D-gamma-Glu-L-Lys-D-Ala-D-Ala)-diphospho- undecaprenol | cytosol | 2.7.8.13 | bin28.fa_assembly.RAST.CDS.2153_mRNA and bin28.fa_assembly.RAST.CDS.2153 | -
UDP-N-acetylmuramoyl-L-alanyl-gamma-D-glutamyl-meso-2,6-diaminopimeloyl-D-alanyl-D-alanine:undecaprenyl-phosphate phospho-N-acetylmuramoyl-pentapeptide-transferase | Undecaprenylphosphate + UDP-N-acetylmuramoyl-L-alanyl-D-glutamyl-6-carboxy-L-lysyl-D-alanyl- D-alanine <=> UMP + Undecaprenyl-diphospho-N-acetylmuramoyl-L-alanyl-D-glutamyl-meso-2-6-diaminopimeloyl-D-alanyl-D-alanine | cytosol | 2.7.8.13 | bin28.fa_assembly.RAST.CDS.2153_mRNA and bin28.fa_assembly.RAST.CDS.2153 | -
UDP-N-acetyl-D-glucosamine:undecaprenyl-diphospho-N-acetylmuramoyl-L-alanyl-gamma-D-glutamyl-meso-2,6-diaminopimeloyl-D-alanyl-D-alanine 4-beta-N-acetylglucosaminlytransferase | UDP-N-acetylglucosamine + Undecaprenyl-diphospho-N-acetylmuramoyl-L-alanyl-D-glutamyl-meso-2-6-diaminopimeloyl-D-alanyl-D-alanine <=> UDP + Undecaprenyl-diphospho-N-acetylmuramoyl--N-acetylglucosamine-L-ala-D-glu-meso-2-6-diaminopimeloyl-D-ala-D-ala | cytosol | 2.4.1.227 | bin28.fa_assembly.RAST.CDS.1860 and bin28.fa_assembly.RAST.CDS.1593 and bin28.fa_assembly.RAST.CDS.1860_mRNA and bin28.fa_assembly.RAST.CDS.1593_mRNA | -
Undecaprenyl-diphospho-N-acetylmuramoyl-(N-acetylglucosamine)- | ATP + NH3 + Undecaprenyl-diphospho-N-acetylmuramoyl--N-acetylglucosamine-L-ala-D-glu-meso-2-6-diaminopimeloyl-D-ala-D-ala => ADP + Phosphate + H+ + Undecaprenyl-diphospho-N-acetylmuramoyl-(N-acetylglucosamine)-L-alanyl-D-glutaminyl-meso-2,6-diaminopimeloyl-D-alanyl-D-alanine | cytosol | 6.3.1.2 | bin28.fa_assembly.RAST.CDS.610_mRNA and bin28.fa_assembly.RAST.CDS.610 | -
UDP-N-acetyl-D-glucosamine:N-acetyl-alpha-D-muramyl(oyl-L-Ala-gamma-D-Glu-L-Lys-D-Ala-D-Ala)-diphosphoundecaprenol 4-beta-N-acetylglucosaminlytransferase | UDP-N-acetylglucosamine + MurAc(oyl-L-Ala-D-gamma-Glu-L-Lys-D-Ala-D-Ala)-diphospho- undecaprenol <=> UDP + Undecaprenyl-diphospho-N-acetylmuramoyl-(N-acetylglucosamine)-L-alanyl-gamma-D-glutamyl-L-lysyl-D-alanyl-D-alanine | cytosol | 2.4.1.227 | bin28.fa_assembly.RAST.CDS.1860 and bin28.fa_assembly.RAST.CDS.1593 and bin28.fa_assembly.RAST.CDS.1860_mRNA and bin28.fa_assembly.RAST.CDS.1593_mRNA | -
Undecaprenyl-diphospho-N-acetylmuramoyl-(N-acetylglucosamine)-L-alanyl-gamma-D-glutamyl-L-lysyl-D-alanyl-D-alanine:ammonia ligase (ADP-forming) | ATP + NH3 + Undecaprenyl-diphospho-N-acetylmuramoyl-(N-acetylglucosamine)-L-alanyl-gamma-D-glutamyl-L-lysyl-D-alanyl-D-alanine => ADP + Phosphate + H+ + Undecaprenyl-diphospho-N-acetylmuramoyl-(N-acetylglucosamine)-L-alanyl-D-isoglutaminyl-L-lysyl-D-alanyl-D-alanine | cytosol | 6.3.5.- | bin28.fa_assembly.RAST.CDS.610_mRNA and bin28.fa_assembly.RAST.CDS.610 | -
Undecaprenyl-diphosphate phosphohydrolase | H2O + Bactoprenyl diphosphate => Phosphate + 2 H+ + Undecaprenylphosphate | cytosol | 3.6.1.27 | bin28.fa_assembly.RAST.CDS.961 and bin28.fa_assembly.RAST.CDS.961_mRNA | -